Pyrimidine metabolism in an organism or community that the file does not name
Subsystem of CHCC4895 (Chrats-Melkonian/mi_cheese), a genome-scale metabolic model of an organism or community that the file does not name. It holds 4 reactions and 3 genes.
The model file names no subsystems; reactions are grouped by the subsystem or pathway that their identifiers have in BiGG, VMH, KEGG or MetaCyc, so a group may be only a fragment of its pathway.

1. DCMP deaminase (DCMPDA), EC 3.5.4.12
   DCMP + H+ + H2O <-> DUMP + Ammonium  (cytosol)
   Genes: CHCC4895_ID_5_217

2. Pyrimidine-nucleoside phosphorylase (cytosine) (PYNP1), EC 2.4.2.2
   Cytosine + Alpha-D-Ribose 1-phosphate -> Cytidine + Phosphate  (cytosol)
   Genes: CHCC4895_ID_36_15

3. ITP:cytidine 5'-phosphotransferase (ITCY), EC 2.7.1.48
   Cytidine + ITP -> CMP + H+ + IDP  (cytosol)
   Genes: CHCC4895_ID_2_28

4. Uridine kinase (ITP:Uridine) (URIK3), EC 2.7.1.48
   ITP + Uridine -> H+ + IDP + UMP  (cytosol)
   Genes: CHCC4895_ID_2_28

Genes: CHCC4895_ID_5_217, CHCC4895_ID_2_28, CHCC4895_ID_36_15